De Novo Triacylglycerol Biosynthesis TG(18:2(9Z,12Z)/24:0/22:5(4Z,7Z,10Z,13Z,16Z)) (SMP0024195, PW025070)

Organism: Homo sapiens
Category: Metabolite Pathway / Metabolic

Steps:
1. NADH + Dihydroxyacetone phosphate + Hydrogen Ion => NAD + Glycerol 3-phosphate; catalysed by Glycerol-3-phosphate dehydrogenase [NAD(+)], cytoplasmic (GPD1)
2. Linoleoyl-CoA + Glycerol 3-phosphate => Coenzyme A + LPA(18:2(9Z,12Z)/0:0); catalysed by Glycerol-3-phosphate acyltransferase 1, mitochondrial (GPAM)
3. Tetracosanoyl-CoA + LPA(18:2(9Z,12Z)/0:0) => Coenzyme A + PA(18:2(9Z,12Z)/24:0); catalysed by 1-acyl-sn-glycerol-3-phosphate acyltransferase alpha (AGPAT1)
4. Water + PA(18:2(9Z,12Z)/24:0) => DG(18:2(9Z,12Z)/24:0/0:0) + Phosphate; catalysed by Phosphatidate phosphatase LPIN1 (LPIN1)
5. Osbondoyl-CoA + DG(18:2(9Z,12Z)/24:0/0:0) => Coenzyme A + TG(18:2(9Z,12Z)/24:0/22:5(4Z,7Z,10Z,13Z,16Z)); catalysed by Diacylglycerol O-acyltransferase 1 (DGAT1)

Linked pathways:
Glycolysis via Dihydroxyacetone phosphate

Proteins:
Glycerol-3-phosphate acyltransferase 1, mitochondrial (GPAM, Q9HCL2); Glycerol-3-phosphate dehydrogenase [NAD(+)], cytoplasmic (GPD1, P21695); 1-acyl-sn-glycerol-3-phosphate acyltransferase alpha (AGPAT1, Q99943); Diacylglycerol O-acyltransferase 1 (DGAT1, O75907); Phosphatidate phosphatase LPIN1 (LPIN1, Q14693)

Metabolites:
Coenzyme A; DG(18:2(9Z,12Z)/24:0/0:0); Dihydroxyacetone phosphate; Glycerol 3-phosphate; Hydrogen Ion; LPA(18:2(9Z,12Z)/0:0); Linoleoyl-CoA; NAD; NADH; Osbondoyl-CoA; PA(18:2(9Z,12Z)/24:0); Phosphate; TG(18:2(9Z,12Z)/24:0/22:5(4Z,7Z,10Z,13Z,16Z)); Tetracosanoyl-CoA; Water

Summary:
A triglyceride (TG, triacylglycerol, TAG, or triacylglyceride) is an ester derived from glycerol and three fatty acids. Triglycerides are the main constituents of body fat in humans and other animals, as well as vegetable fat. They are also present in the blood to enable the bidirectional transference of adipose fat and blood glucose from the liver, and are a major component of human skin oils. (Wikipedia) De novo biosynthesis of triglycerides is also known as the phosphatidic acid pathway, and it is mainly associated with the liver and adipose tissue. All membrane-localized enzymes are coloured dark green in the image. First, dihydroxyacetone phosphate (or glycerone phosphate) from glycolysis is used by the cytosolic enzyme glycerol-3-phosphate dehydrogenase [NAD(+)] to synthesize sn-glycerol 3-phosphate. Second, the mitochondrial outer membrane enzyme glycerol-3-phosphate acyltransferase esterifies an acyl-group to the sn-1 position of sn-glycerol 3-phosphate to form 1-acyl-sn-glycerol 3-phosphate (lysophosphatidic acid or LPA). The next three steps are localized to the endoplasmic reticulum membrane. The enzyme 1-acyl-sn-glycerol-3-phosphate acyltransferase converts LPA into phosphatidic acid (1,2-diacyl-sn-glycerol 3-phosphate) by esterifying an acyl-group to the sn-2 position of the glycerol backbone. Next, magnesium-dependent phosphatidate phosphatase catalyzes the conversion of phosphatidic acid into diacylglycerol. Last, the enzyme diacylglycerol O-acyltransferase synthesizes triacylglycerol from diacylglycerol and a fatty acyl-CoA.

References:
PMID 18238778, PMID 21873652, PMID 16214399, PMID 8944226, PMID 24549054, PMID 7772607, PMID 14702039, PMID 17974005